One subsystem of AGORA2 Helicobacter pylori GAM83Bi, a genome-scale metabolic model of Helicobacter pylori GAM83Bi, version 2.01: 20 reactions and 16 genes.
Reactions are grouped by the subsystem they have in other AGORA2 strains.

- D-Arabinose <-> D-ribulose in the cytoplasm. arabinose isomerase (EC 5.3.1.3), no gene assigned.
- ATP + D-ribulose <-> ADP + H+ + D-ribulose 5-phosphate(2-) in the cytoplasm. D-ribulokinase (reversible) (EC 2.7.1.16, 2.7.1.47), encoded by HMPREF1427_RS04115.
- D-ribulose 5-phosphate(2-) <-> D-xylulose 5-phosphate(2-) in the cytoplasm. Ribulose 5-Phosphate 3-Epimerase (EC 5.1.3.1), encoded by WP_025451538.1 or HMPREF1427_RS07000.
- H+ + Thiamine diphosphate + D-xylulose 5-phosphate(2-) <-> alpha,beta-Dihydroxyethyl-ThDP + Glyceraldehyde 3-phosphate in the cytoplasm. D-xylulose-5-phosphate:thiamin diphosphate glycolaldehydetransferase, encoded by WP_025451605.1.
- Glyceraldehyde 3-phosphate + Sedoheptulose 7-phosphate <-> D-Erythrose 4-phosphate + D-Fructose 6-phosphate in the cytoplasm. Transaldolase (EC 2.2.1.2), encoded by 1159055.3.168_41.peg.
- Sedoheptulose 1,7-bisphosphate <-> Dihydroxyacetone phosphate + D-Erythrose 4-phosphate in the cytoplasm. Sedoheptulose 1,7-bisphosphate D-glyceraldehyde-3-phosphate-lyase (EC 4.1.2.13), encoded by HMPREF1427_RS04455.
- D-Erythrose 4-phosphate + D-xylulose 5-phosphate(2-) <-> D-Fructose 6-phosphate + Glyceraldehyde 3-phosphate in the cytoplasm. Transketolase (EC 2.2.1.1), encoded by 1159055.3.567_42.peg.
- alpha-D-Ribose 5-phosphate + D-xylulose 5-phosphate(2-) <-> Glyceraldehyde 3-phosphate + Sedoheptulose 7-phosphate in the cytoplasm. Transketolase (EC 2.2.1.1), encoded by 1159055.3.567_42.peg.
- alpha-D-Ribose 5-phosphate <-> D-ribulose 5-phosphate(2-) in the cytoplasm. Ribose-5-Phosphate Isomerase (EC 5.3.1.6), encoded by 1159055.3.349_40.peg.
- beta-D-glucose 6-phosphate + NADP+ <-> 6-phospho-D-glucono-1,5-lactone + H+ + NADPH in the cytoplasm. beta-D-Glucose-6-phosphateNADP+ 1-oxoreductase (EC 1.1.1.49), encoded by 1159055.3.624_46.peg.
- D-Glucose 6-phosphate + NADP+ <-> 6-phospho-D-glucono-1,5-lactone + H+ + NADPH in the cytoplasm. Glucose 6-Phosphate Dehydrogenase (EC 1.1.1.363, 1.1.1.49), encoded by 1159055.3.624_46.peg.
- 6-phospho-D-glucono-1,5-lactone + H2O -> 6-Phospho-D-gluconate + H+ in the cytoplasm. 6-Phosphogluconolactonase (EC 3.1.1.31), encoded by 1159055.3.625_31.peg.
- 6-Phospho-D-gluconate -> 2-Dehydro-3-deoxy-D-gluconate 6-phosphate + H2O in the cytoplasm. 6-phosphogluconate dehydratase (EC 4.2.1.12), encoded by 1159055.3.623_2.peg.
- 2-Dehydro-3-deoxy-D-gluconate 6-phosphate -> Glyceraldehyde 3-phosphate + Pyruvate in the cytoplasm. 2-dehydro-3-deoxy-phosphogluconate aldolase (EC 4.1.2.14), no gene assigned.
- D-glucose [periplasm] + H2O [periplasm] + Ubiquinone-8 [cytoplasm] -> D-gluconate [periplasm] + H+ [periplasm] + Ubiquinol-8 [cytoplasm]. Glucose dehydrogenase (ubiquinone-8 as acceptor), periplasmatic, no gene assigned.
- ATP + D-gluconate -> 6-Phospho-D-gluconate + ADP + H+ in the cytoplasm. gluconokinase (EC 2.7.1.12), no gene assigned.
- Sedoheptulose + ATP <-> Sedoheptulose 1-phosphate + ADP + H+ in the cytoplasm. ATP:Sedoheptulose 1-Phosphotransferase (EC 2.7.1.3), encoded by WP_001965379.1.
- alpha-D-Ribose 1-phosphate <-> alpha-D-Ribose 5-phosphate in the cytoplasm. Phosphopentomutase (EC 5.4.2.-, 5.4.2.2, 5.4.2.7), encoded by WP_001966307.1 or HMPREF1427_RS08845.
- ATP + alpha-D-Ribose 5-phosphate <-> AMP + H+ + 5-Phospho-alpha-D-ribose 1-diphosphate in the cytoplasm. Phosphoribosylpyrophosphate Synthetase (EC 2.7.6.1), encoded by WP_001878607.1 or HMPREF1427_RS04840.
- 2-Deoxy-D-ribose 1-phosphate <-> 2-deoxy-D-ribose 5-phosphate(2-) in the cytoplasm. 2-Deoxy-D-Ribose 1-Phosphate 1, 5-Phosphomutase Ec:5.4.2.7, encoded by HMPREF1427_RS08845 or WP_001966307.1.

Subsystem: Pentose phosphate pathway